Cutin, suberine and wax biosynthesis in an organism or community that the file does not name
Subsystem of CR_GAPFILLED (AmDeep/Metabolic-Modelling-Project), a genome-scale metabolic model of an organism or community that the file does not name. It holds 6 reactions.
The model file names no subsystems; reactions are grouped by the subsystem or pathway that their identifiers have in BiGG, VMH, KEGG or MetaCyc, so a group may be only a fragment of its pathway.

1. Hexadecanoic acid:fatty acid omega-hydroxylase (rxn16289_c0), EC 1.14.13.-, 1.14.-.-
   NADPH + O2 + H+ + Palmitate → H2O + NADP + 16-Hydroxypalmitate  (cytosol)

2. Hexadecanoic acid:fatty acid omega-hydroxylase (rxn16289_r0), EC 1.14.13.-, 1.14.-.-
   NADPH + O2 + H+ + Palmitate → H2O + NADP + 16-Hydroxypalmitate  (r0)

3. cis-9,10-epoxystearate,NADPH:oxygen oxidoreductase (18-hydroxylating) (rxn16291_c0), EC 1.14.13.-, 1.14.-.-
   NADPH + O2 + H+ + 8-(3-octyloxiran-2-yl)octanoate → H2O + NADP + 18,9(10)-HEpSTA(1-)  (cytosol)

4. cis-9,10-epoxystearate,NADPH:oxygen oxidoreductase (18-hydroxylating)_r0 (rxn16291_r0), EC 1.14.13.-, 1.14.-.-
   NADPH + O2 + H+ + 8-(3-octyloxiran-2-yl)octanoate → H2O + NADP + 18,9(10)-HEpSTA(1-)  (r0)

5. 9,10-dihydroxystearate,NADPH:oxygen oxidoreductase (18-hydroxylating) (rxn16300_c0), EC 1.14.13.-, 1.14.-.-
   NADPH + O2 + H+ + 9,10-Dihydroxystearic acid → H2O + NADP + 9,10,18-Trihydroxystearate  (cytosol)

6. 9,10-dihydroxystearate,NADPH:oxygen oxidoreductase (18-hydroxylating) (rxn16300_r0), EC 1.14.13.-, 1.14.-.-
   NADPH + O2 + H+ + 9,10-Dihydroxystearic acid → H2O + NADP + 9,10,18-Trihydroxystearate  (r0)